Glyoxylate and dicarboxylate metabolism in Paenibacillus stellifer
Subsystem of KBase model GCF_000758685.1, a genome-scale metabolic model of Paenibacillus stellifer. It holds 9 reactions and 15 genes.
The model file names no subsystems; reactions are grouped by the subsystem or pathway that their identifiers have in BiGG, VMH, KEGG or MetaCyc, so a group may be only a fragment of its pathway.

reaction | equation | compartment | EC | gene rule | PMID
(R)-Glycerate:NAD+ oxidoreductase | NAD + Glycerate <-> NADH + H+ + Tartronate semialdehyde | cytosol | 1.1.1.60 | PSTEL_RS20525 | -
(R)-Glycerate:NADP+ oxidoreductase | NADP + Glycerate <-> NADPH + H+ + Tartronate semialdehyde | cytosol | 1.1.1.60 | PSTEL_RS20525 | -
(R)-3-Hydroxybutanoyl-CoA:NADP+ oxidoreductase | NADP + (R)-3-Hydroxybutanoyl-CoA <-> NADPH + H+ + Acetoacetyl-CoA | cytosol | 1.1.1.36 | PSTEL_RS13305 | -
hydrogen-peroxide:hydrogen-peroxide oxidoreductase | 2 H2O2 -> 2 H2O + O2 | cytosol | 1.11.1.21, 1.11.1.6 | PSTEL_RS03595 | -
4-hydroxy-2-oxoglutarate glyoxylate-lyase (pyruvate-forming) | 4-Hydroxy-2-oxoglutarate <-> Pyruvate + Glyoxalate | cytosol | 4.1.3.16, 4.1.3.42 | PSTEL_RS19330 and PSTEL_RS22750 | -
aldehyde dehydrogenase (glyoxylate, NAD) | H2O + NAD + Glyoxalate <-> NADH + 2 H+ + Oxalate | cytosol | - | PSTEL_RS04970 | -
10-Formyltetrahydrofolate amidohydrolase | H2O + 10-Formyltetrahydrofolate -> Formate + H+ + Tetrahydrofolate | cytosol | 3.5.1.10 | PSTEL_RS06625 | -
Formate:NAD+ oxidoreductase | NAD + Formate -> NADH + CO2 | cytosol | 1.17.1.9, 1.2.1.2 | PSTEL_RS24495 or PSTEL_RS12815 | -
2-Phosphoglycolate phosphohydrolase | H2O + 2-Phosphoglycolate -> Phosphate + Glycolate | cytosol | 3.1.3.18 | PSTEL_RS09435 and PSTEL_RS10880 and PSTEL_RS17890 and PSTEL_RS08365 and PSTEL_RS01880 and PSTEL_RS16150 | -

Genes: PSTEL_RS20525, PSTEL_RS13305, PSTEL_RS04970, PSTEL_RS03595, PSTEL_RS19330, PSTEL_RS22750, PSTEL_RS06625, PSTEL_RS24495, PSTEL_RS12815, PSTEL_RS09435, PSTEL_RS10880, PSTEL_RS17890, PSTEL_RS08365, PSTEL_RS01880, PSTEL_RS16150